Pathway: Biosynthesis of secondary metabolites - Allostella sp. ATCC 35155 (part 3 of 3)
KEGG pathway stel01110
Organism: Allostella sp. ATCC 35155 (Prokaryotes > Bacteria > Alphaproteobacteria > Allostella)
Genes are placed on KEGG's reference pathway by orthology. The organism may not use every step.

## Further reactions
- N-Acetyl-L-glutamate 5-semialdehyde <=> N-Acetyl-L-glutamate 5-phosphate. N-Acetyl-L-glutamate 5-semialdehyde + Orthophosphate + NADP+ <=> N-Acetyl-L-glutamate 5-phosphate + NADPH + H+ (R03443, EC 1.2.1.38). Catalysed by N-acetyl-gamma-glutamyl-phosphate reductase: argC (STAQ_24910).
- L-Ornithine <=> Putrescine. L-Ornithine <=> Putrescine + CO2 (R00670, EC 4.1.1.17). Catalysed by ornithine decarboxylase: STAQ_27300, STAQ_32390.
- N-Methylputrescine <=> 1-Methylpyrrolinium. N-Methylputrescine + Oxygen + H+ <=> 1-Methylpyrrolinium + Hydrogen peroxide + Ammonia (R04027, EC 1.4.3.21). Catalysed by primary-amine oxidase: STAQ_21100.
- sn-Glycerol 3-phosphate <=> Glycerone phosphate. sn-Glycerol 3-phosphate + NAD+ <=> Glycerone phosphate + NADH + H+ (R00842, EC 1.1.1.94). Catalysed by glycerol-3-phosphate dehydrogenase (NAD(P)+): gpsA (STAQ_10770).
- sn-Glycerol 3-phosphate <=> Glycerone phosphate. sn-Glycerol 3-phosphate + NADP+ <=> Glycerone phosphate + NADPH + H+ (R00844, EC 1.1.1.94). Catalysed by glycerol-3-phosphate dehydrogenase (NAD(P)+): gpsA.
- sn-Glycerol 3-phosphate <=> Glycerone phosphate. sn-Glycerol 3-phosphate + FAD <=> Glycerone phosphate + FADH2 (R00848, EC 1.1.5.3). Catalysed by glycerol-3-phosphate dehydrogenase: STAQ_09690; glycerol-3-phosphate dehydrogenase subunit C: STAQ_03670.
- sn-Glycerol 3-phosphate <=> 1-Acyl-sn-glycerol 3-phosphate. Acyl phosphate + sn-Glycerol 3-phosphate <=> 1-Acyl-sn-glycerol 3-phosphate + Orthophosphate (R12241, EC 2.3.1.275). Catalysed by acyl phosphate:glycerol-3-phosphate acyltransferase: plsY (STAQ_19660).
- D-Ribulose 5-phosphate <=> D-Xylulose 5-phosphate (R01529, EC 5.1.3.1). Catalysed by ribulose-phosphate 3-epimerase: STAQ_32850.
- 2-Polyprenyl-6-methoxyphenol <=> 2-Polyprenyl-6-methoxy-1,4-benzoquinone. 2-Polyprenyl-6-methoxyphenol + Oxygen <=> 2-Polyprenyl-6-methoxy-1,4-benzoquinone + H2O (R08773, EC 1.14.13.-). Catalysed by 2-octaprenyl-6-methoxyphenol hydroxylase: STAQ_49500.
- 2-Polyprenyl-6-methoxy-1,4-benzoquinone <=> 2-Polyprenyl-3-methyl-6-methoxy-1,4-benzoquinone. 2-Polyprenyl-6-methoxy-1,4-benzoquinone + S-Adenosyl-L-methionine <=> 2-Polyprenyl-3-methyl-6-methoxy-1,4-benzoquinone + S-Adenosyl-L-homocysteine (R08774). Catalysed by demethylmenaquinone methyltransferase / 2-methoxy-6-polyprenyl-1,4-benzoquinol methylase: ubiE.
- 2-Polyprenyl-3-methyl-6-methoxy-1,4-benzoquinone <=> 2-Polyprenyl-3-methyl-5-hydroxy-6-methoxy-1,4-benzoquinone. 2-Polyprenyl-3-methyl-6-methoxy-1,4-benzoquinone + Reduced acceptor + Oxygen <=> 2-Polyprenyl-3-methyl-5-hydroxy-6-methoxy-1,4-benzoquinone + Acceptor + H2O (R08775, EC 1.14.13.-). Catalysed by 3-demethoxyubiquinol 3-hydroxylase: coq7.
- D-Fructose 6-phosphate <=> D-Fructose 1,6-bisphosphate. ATP + D-Fructose 6-phosphate <=> ADP + D-Fructose 1,6-bisphosphate (R00756, EC 2.7.1.11). Catalysed by ATP-dependent phosphofructokinase / diphosphate-dependent phosphofructokinase: pfkA (STAQ_37590).
- D-Fructose 1,6-bisphosphate <=> Glycerone phosphate + D-Glyceraldehyde 3-phosphate (R01068, EC 4.1.2.13). Catalysed by fructose-bisphosphate aldolase, class I: STAQ_45170.
- D-Glyceraldehyde 3-phosphate <=> Glycerone phosphate (R01015, EC 5.3.1.1). Catalysed by triosephosphate isomerase (TIM): tpiA (STAQ_23840).
- D-Glyceraldehyde 3-phosphate <=> 3-Phospho-D-glyceroyl phosphate. D-Glyceraldehyde 3-phosphate + Orthophosphate + NAD+ <=> 3-Phospho-D-glyceroyl phosphate + NADH + H+ (R01061, EC 1.2.1.12). Catalysed by glyceraldehyde 3-phosphate dehydrogenase (phosphorylating): gapB (STAQ_45150).
- D-Glyceraldehyde 3-phosphate + D-Fructose 6-phosphate <=> D-Erythrose 4-phosphate + D-Xylulose 5-phosphate. D-Fructose 6-phosphate + D-Glyceraldehyde 3-phosphate <=> D-Erythrose 4-phosphate + D-Xylulose 5-phosphate (R01067, EC 2.2.1.1). Catalysed by transketolase: STAQ_38770, STAQ_38780, tklB (STAQ_45140).
- D-Glyceraldehyde 3-phosphate + Sedoheptulose 7-phosphate <=> D-Xylulose 5-phosphate + D-Ribose 5-phosphate. Sedoheptulose 7-phosphate + D-Glyceraldehyde 3-phosphate <=> D-Ribose 5-phosphate + D-Xylulose 5-phosphate (R01641, EC 2.2.1.1). Catalysed by transketolase: STAQ_38770, STAQ_38780, tklB.
- D-Ribose 5-phosphate <=> 5-Phospho-alpha-D-ribose 1-diphosphate. ATP + D-Ribose 5-phosphate <=> AMP + 5-Phospho-alpha-D-ribose 1-diphosphate (R01049, EC 2.7.6.1). Catalysed by ribose-phosphate pyrophosphokinase: prs (STAQ_43020).
- D-Ribose 5-phosphate <=> D-Ribulose 5-phosphate (R01056, EC 5.3.1.6). Catalysed by ribose 5-phosphate isomerase B: STAQ_22070.
- D-Glyceraldehyde 3-phosphate + Sedoheptulose 7-phosphate <=> D-Erythrose 4-phosphate + D-Fructose 6-phosphate. Sedoheptulose 7-phosphate + D-Glyceraldehyde 3-phosphate <=> D-Erythrose 4-phosphate + D-Fructose 6-phosphate (R08575, EC 2.2.1.2). Catalysed by transaldolase: tal (STAQ_43160).
- D-Fructose 6-phosphate <=> D-Fructose 1,6-bisphosphate. D-Fructose 1,6-bisphosphate + H2O <=> D-Fructose 6-phosphate + Orthophosphate (R00762, EC 3.1.3.11). Catalysed by fructose-1,6-bisphosphatase II / sedoheptulose-1,7-bisphosphatase: gplX (STAQ_24840).
- D-Fructose 6-phosphate <=> D-Fructose 1,6-bisphosphate. Diphosphate + D-Fructose 6-phosphate <=> Orthophosphate + D-Fructose 1,6-bisphosphate (R00764, EC 2.7.1.90). Catalysed by ATP-dependent phosphofructokinase / diphosphate-dependent phosphofructokinase: pfkA.
- 2-Oxoadipate <=> Glutaryl-CoA. 2-Oxoadipate + CoA + NAD+ <=> Glutaryl-CoA + CO2 + NADH + H+ (R01933, EC 1.2.1.-). Catalysed by dihydrolipoyl dehydrogenase: STAQ_16280, STAQ_23710, STAQ_43200; 2-oxoglutarate dehydrogenase E2 component (dihydrolipoamide succinyltransferase): sucB.
- Glutaryl-CoA <=> Crotonoyl-CoA. Glutaryl-CoA + Electron-transferring flavoprotein <=> Crotonoyl-CoA + Reduced electron-transferring flavoprotein + CO2 (R02488, EC 1.3.8.6). Catalysed by glutaryl-CoA dehydrogenase: STAQ_21980.
- Indole <=> L-Tryptophan. L-Serine + Indole <=> L-Tryptophan + H2O (R00674, EC 4.2.1.20). Catalysed by tryptophan synthase alpha chain: trpA; tryptophan synthase beta chain: trpB_1; tryptophan synthase beta chain: trpB_2.
- Urea-1-carboxylate <=> CO2. Urea-1-carboxylate + H2O <=> 2 CO2 + 2 Ammonia (R00005, EC 3.5.1.54). Catalysed by allophanate hydrolase: STAQ_39450.
- Agmatine <=> Putrescine. Agmatine + H2O <=> Putrescine + Urea (R01157, EC 3.5.3.11). Catalysed by agmatinase: STAQ_27060.
- Propanoyl-CoA <=> (S)-Methylmalonyl-CoA. ATP + Propanoyl-CoA + HCO3- <=> ADP + Orthophosphate + (S)-Methylmalonyl-CoA (R01859, EC 6.4.1.3). Catalysed by propionyl-CoA carboxylase alpha subunit: pccA (STAQ_08280); propionyl-CoA carboxylase beta subunit: STAQ_08260.
- Prephenate <=> 3-(4-Hydroxyphenyl)pyruvate. Prephenate + NAD+ <=> 3-(4-Hydroxyphenyl)pyruvate + CO2 + NADH + H+ (R01728, EC 1.3.1.12). Catalysed by cyclohexadieny/prephenate dehydrogenase: tyrC_1, tyrC_2.
- Isocitrate <=> Oxalosuccinate. Isocitrate + NADP+ <=> Oxalosuccinate + NADPH + H+ (R01899, EC 1.1.1.42). Catalysed by isocitrate dehydrogenase: STAQ_21460.
- Oxalosuccinate <=> 2-Oxoglutarate. Oxalosuccinate <=> 2-Oxoglutarate + CO2 (R00268, EC 1.1.1.42). Catalysed by isocitrate dehydrogenase: STAQ_21460.
- (S)-Malate <=> Fumarate. (S)-Malate <=> Fumarate + H2O (R01082, EC 4.2.1.2). Catalysed by fumarate hydratase, class I: STAQ_49690; fumarate hydratase, class II: fumC (STAQ_30790).
- alpha-D-Glucose 6-phosphate <=> beta-D-Glucose 6-phosphate (R02739, EC 5.3.1.9). Catalysed by glucose-6-phosphate isomerase: pgi (STAQ_47820).
- 6-Phospho-D-gluconate <=> D-Ribulose 5-phosphate. 6-Phospho-D-gluconate + NADP+ <=> D-Ribulose 5-phosphate + CO2 + NADPH + H+ (R01528, EC 1.1.1.44). Catalysed by 6-phosphogluconate dehydrogenase: gnd (STAQ_14520).
- 6-Phospho-D-gluconate <=> D-Ribulose 5-phosphate. 6-Phospho-D-gluconate + NAD+ <=> D-Ribulose 5-phosphate + CO2 + NADH + H+ (R10221, EC 1.1.1.343). Catalysed by 6-phosphogluconate dehydrogenase: gnd.
- alpha-D-Glucose 6-phosphate <=> beta-D-Fructose 6-phosphate (R02740, EC 5.3.1.9). Catalysed by glucose-6-phosphate isomerase: pgi.
- alpha-D-Glucose 6-phosphate <=> D-Fructose 6-phosphate (R13199, EC 5.3.1.9). Catalysed by glucose-6-phosphate isomerase: pgi.
- D-Glucose 6-phosphate <=> D-Glucose. ATP + D-Glucose <=> ADP + D-Glucose 6-phosphate (R00299, EC 2.7.1.2). Catalysed by glucokinase: glk (STAQ_24720).
- D-Glucono-1,5-lactone <=> D-Gluconic acid. D-Glucono-1,5-lactone + H2O <=> D-Gluconic acid (R01519, EC 3.1.1.17). Catalysed by gluconolactonase: STAQ_01490, STAQ_20520, STAQ_21740, STAQ_28380, STAQ_45580.
- D-Gluconic acid <=> 6-Phospho-D-gluconate. ATP + D-Gluconic acid <=> ADP + 6-Phospho-D-gluconate (R01737, EC 2.7.1.12). Catalysed by gluconokinase: STAQ_14530.
- D-Glucose <=> D-Glucono-1,5-lactone. D-Glucose + Ubiquinone <=> D-Glucono-1,5-lactone + Ubiquinol (R06620, EC 1.1.5.2). Catalysed by quinoprotein glucose dehydrogenase: gcd (STAQ_10370), STAQ_34310.
- D-Glucose 6-phosphate <=> D-Fructose 6-phosphate (R00771, EC 5.3.1.9). Catalysed by glucose-6-phosphate isomerase: pgi.
- 1D-myo-Inositol 3-phosphate <=> myo-Inositol. 1D-myo-Inositol 3-phosphate + H2O <=> myo-Inositol + Orthophosphate (R01187, EC 3.1.3.25). Catalysed by myo-inositol-1(or 4)-monophosphatase: STAQ_45250.
- Starch <=> D-Glucose 1-phosphate. Starch + Orthophosphate <=> Amylose + D-Glucose 1-phosphate (R02111, EC 2.4.1.1). Catalysed by 4-alpha-glucanotransferase: malQ (STAQ_16000).
- Starch <=> Maltose + Dextrin. Starch <=> Dextrin + Maltose (R02112, EC 3.2.1.1). Catalysed by maltose alpha-D-glucosyltransferase / alpha-amylase: STAQ_16040.
- Maltodextrin <=> Maltose. Maltodextrin + H2O <=> Maltose (R11262, EC 3.2.1.1). Catalysed by maltose alpha-D-glucosyltransferase / alpha-amylase: STAQ_16040.
- L-Homoserine <=> O-Succinyl-L-homoserine. Succinyl-CoA + L-Homoserine <=> CoA + O-Succinyl-L-homoserine (R01777, EC 2.3.1.46). Catalysed by homoserine O-acetyltransferase/O-succinyltransferase: metX_1 (STAQ_20710), STAQ_25470, metX_2 (STAQ_26570), metX_3 (STAQ_44530), metX_4 (STAQ_50010); homoserine O-succinyltransferase/O-acetyltransferase: metA (STAQ_26580).
- O-Succinyl-L-homoserine <=> Succinate + L-Cystathionine. O-Succinyl-L-homoserine + L-Cysteine <=> L-Cystathionine + Succinate (R03260, EC 2.5.1.48). Catalysed by cystathionine gamma-synthase: STAQ_30480.
- Succinate <=> Succinyl-CoA. ATP + Succinate + CoA <=> ADP + Orthophosphate + Succinyl-CoA (R00405, EC 6.2.1.5). Catalysed by succinyl-CoA synthetase alpha subunit: STAQ_43230; succinyl-CoA synthetase beta subunit: sucC (STAQ_43240).
- Succinate <=> Fumarate. Quinone + Succinate <=> Hydroquinone + Fumarate (R02164, EC 1.3.5.1). Catalysed by succinate dehydrogenase flavoprotein subunit: STAQ_13230, STAQ_45520; succinate dehydrogenase iron-sulfur subunit: STAQ_45530; succinate dehydrogenase cytochrome b subunit: sdhC (STAQ_45500); succinate dehydrogenase membrane anchor subunit: STAQ_45510.
- L-Threonine <=> Glycine. L-Threonine <=> Glycine + Acetaldehyde (R00751, EC 4.1.2.48). Catalysed by threonine aldolase: STAQ_00980, STAQ_03450, STAQ_30670, STAQ_35350.
- L-Threonine <=> 2-Oxobutanoate. L-Threonine <=> 2-Oxobutanoate + Ammonia (R00996, EC 4.3.1.19). Catalysed by threonine dehydratase: STAQ_08550, STAQ_14630, STAQ_15630, STAQ_21860, STAQ_30420.
- beta-Citronellol <=> (R)-(+)-Citronellal. beta-Citronellol + NAD+ <=> (R)-(+)-Citronellal + NADH + H+ (R10125, EC 1.1.1.-). Catalysed by citronellol/citronellal dehydrogenase: STAQ_14450.
- Penicillin <=> 6-Aminopenicillanate. Penicillin + H2O <=> Carboxylate + 6-Aminopenicillanate (R02170, EC 3.5.1.11). Catalysed by penicillin G amidase: STAQ_13880, STAQ_19900, STAQ_21870, STAQ_28990, STAQ_39840.
- Penicillin <=> Penicilloic acid. Penicillin + H2O <=> Penicilloic acid (R06363, EC 3.5.2.6). Catalysed by beta-lactamase class A: bla (STAQ_02350), STAQ_31640.
- Fe-coproporphyrin III <=> Coproporphyrin III. Fe-coproporphyrin III + 2 H+ <=> Coproporphyrin III + Fe2+ (R11329, EC 4.99.1.9). Catalysed by protoporphyrin/coproporphyrin ferrochelatase: hemH.
- Aminofructose 6-phosphate <=> Iminoerythrose 4-phosphate. Aminofructose 6-phosphate + D-Ribose 5-phosphate <=> Iminoerythrose 4-phosphate + Sedoheptulose 7-phosphate (R06590, EC 2.2.1.1). Catalysed by transketolase: STAQ_38770, STAQ_38780, tklB.
- Cadaverine <=> 5-Aminopentanal. Cadaverine + H2O + Oxygen <=> 5-Aminopentanal + Ammonia + Hydrogen peroxide (R06740, EC 1.4.3.21). Catalysed by primary-amine oxidase: STAQ_21100.
- AMP <=> ADP. ATP + AMP <=> 2 ADP (R00127, EC 2.7.4.3). Catalysed by adenylate kinase: adk (STAQ_08120).
- IMP <=> 1-(5'-Phosphoribosyl)-5-formamido-4-imidazolecarboxamide. IMP + H2O <=> 1-(5'-Phosphoribosyl)-5-formamido-4-imidazolecarboxamide (R01127, EC 3.5.4.10). Catalysed by phosphoribosylaminoimidazolecarboxamide formyltransferase / IMP cyclohydrolase: purH (STAQ_08570).
- IMP <=> Xanthosine 5'-phosphate. IMP + NAD+ + H2O <=> Xanthosine 5'-phosphate + NADH + H+ (R01130, EC 1.1.1.205). Catalysed by IMP dehydrogenase: guaB (STAQ_17500).
- Xanthosine 5'-phosphate <=> Xanthine. Xanthosine 5'-phosphate + Diphosphate <=> Xanthine + 5-Phospho-alpha-D-ribose 1-diphosphate (R02142, EC 2.4.2.22). Catalysed by xanthine phosphoribosyltransferase: gpt (STAQ_43910).
- Xanthosine 5'-phosphate <=> Xanthosine. Xanthosine 5'-phosphate + H2O <=> Xanthosine + Orthophosphate (R02719, EC 3.1.3.5). Catalysed by 5'/3'-nucleotidase: surE (STAQ_34100).
- L-Asparagine <=> L-Aspartate. L-Asparagine + H2O <=> L-Aspartate + Ammonia (R00485, EC 3.5.1.1). Catalysed by L-asparaginase: ansZ (STAQ_32760).
- Sulfate <=> Adenylyl sulfate. ATP + Sulfate <=> Diphosphate + Adenylyl sulfate (R00529, EC 2.7.7.4). Catalysed by bifunctional enzyme CysN/CysC: STAQ_18070; sulfate adenylyltransferase subunit 2: cysD_1 (STAQ_18080).
- L-Asparagine <=> L-Aspartate. ATP + L-Aspartate + L-Glutamine + H2O <=> AMP + Diphosphate + L-Asparagine + L-Glutamate (R00578, EC 6.3.5.4). Catalysed by asparagine synthase (glutamine-hydrolysing): STAQ_32230.
- N-Acetylornithine <=> L-Ornithine. N-Acetylornithine + H2O <=> Acetate + L-Ornithine (R00669, EC 3.5.1.16). Catalysed by acetylornithine deacetylase: STAQ_03290, STAQ_22850, STAQ_22860, STAQ_25910, STAQ_34340.
- Ethanol <=> Acetaldehyde. Ethanol + NAD+ <=> Acetaldehyde + NADH + H+ (R00754, EC 1.1.1.1). Catalysed by alcohol dehydrogenase: STAQ_45790; S-(hydroxymethyl)glutathione dehydrogenase / alcohol dehydrogenase: STAQ_20130, STAQ_26560; alcohol dehydrogenase, propanol-preferring: STAQ_38610; alcohol / (R,R)-butanediol / aldehyde dehydrogenase: STAQ_00830.
- 5-Phosphoribosylamine <=> 5-Phospho-alpha-D-ribose 1-diphosphate. 5-Phosphoribosylamine + Diphosphate + L-Glutamate <=> L-Glutamine + 5-Phospho-alpha-D-ribose 1-diphosphate + H2O (R01072, EC 2.4.2.14). Catalysed by amidophosphoribosyltransferase: purF (STAQ_20850).
- L-Leucine <=> 4-Methyl-2-oxopentanoate. L-Leucine + 2-Oxoglutarate <=> 4-Methyl-2-oxopentanoate + L-Glutamate (R01090, EC 2.6.1.42). Catalysed by branched-chain amino acid aminotransferase: STAQ_06010, ilvE2, STAQ_25460, STAQ_29320, STAQ_33680, ilvE_1, ilvE_2.
- Butanoyl-CoA <=> Crotonoyl-CoA. Butanoyl-CoA + FAD <=> FADH2 + Crotonoyl-CoA (R01175, EC 1.3.8.1, 1.3.8.7). Catalysed by butyryl-CoA dehydrogenase: mmgC (STAQ_08420), STAQ_36110; acyl-CoA dehydrogenase: STAQ_04690, fadE2 (STAQ_14440), STAQ_27170, STAQ_36050.
- Phenyllactate <=> Phenylpyruvate. Phenyllactate + NAD+ <=> Phenylpyruvate + NADH + H+ (R01370, EC 1.1.1.237). Catalysed by hydroxycarboxylate dehydrogenase B: STAQ_17320, STAQ_46330.
- Phenyllactate <=> Phenylpyruvate. Phenyllactate + NADP+ <=> Phenylpyruvate + NADPH + H+ (R01371, EC 1.1.1.237). Catalysed by hydroxycarboxylate dehydrogenase B: STAQ_17320, STAQ_46330.
- beta-D-Glucose <=> beta-D-Glucose 6-phosphate. ATP + beta-D-Glucose <=> ADP + beta-D-Glucose 6-phosphate (R01600, EC 2.7.1.2). Catalysed by glucokinase: glk.
- Apo-[acyl-carrier protein] <=> Acyl-carrier protein. CoA + Apo-[acyl-carrier protein] <=> Adenosine 3',5'-bisphosphate + Acyl-carrier protein (R01625, EC 2.7.8.7). Catalysed by holo-[acyl-carrier protein] synthase: acpS (STAQ_19220).
- alpha-D-Glucose <=> alpha-D-Glucose 6-phosphate. ATP + alpha-D-Glucose <=> ADP + alpha-D-Glucose 6-phosphate (R01786, EC 2.7.1.2). Catalysed by glucokinase: glk.
- N-Acetylornithine <=> N-Acetyl-L-glutamate 5-semialdehyde. N-Acetylornithine + 2-Oxoglutarate <=> N-Acetyl-L-glutamate 5-semialdehyde + L-Glutamate (R02283, EC 2.6.1.11). Catalysed by acetylornithine/N-succinyldiaminopimelate aminotransferase: argD (STAQ_03260).
- Prunasin <=> Mandelonitrile. Prunasin + H2O <=> Mandelonitrile + D-Glucose (R02558, EC 3.2.1.21). Catalysed by beta-glucosidase: STAQ_38650.
- (R,R)-Butane-2,3-diol <=> (R)-Acetoin. (R,R)-Butane-2,3-diol + NAD+ <=> (R)-Acetoin + NADH + H+ (R02946, EC 1.1.1.4). Catalysed by meso-butanediol dehydrogenase / (S,S)-butanediol dehydrogenase / diacetyl reductase: STAQ_22550; alcohol / (R,R)-butanediol / aldehyde dehydrogenase: STAQ_00830.
- Prunasin <=> Amygdalin. Prunasin + D-Glucose <=> Amygdalin + H2O (R02985, EC 3.2.1.21). Catalysed by beta-glucosidase: STAQ_38650.
- (S)-3-Hydroxybutanoyl-CoA <=> Crotonoyl-CoA. (S)-3-Hydroxybutanoyl-CoA <=> Crotonoyl-CoA + H2O (R03026, EC 4.2.1.150, 4.2.1.17). Catalysed by enoyl-CoA hydratase: STAQ_50570; short-chain-enoyl-CoA hydratase: paaG (STAQ_04630), STAQ_36090.
- (S)-2-Methylbutanoyl-CoA <=> 2-Methylbut-2-enoyl-CoA. (S)-2-Methylbutanoyl-CoA + Acceptor <=> 2-Methylbut-2-enoyl-CoA + Reduced acceptor (R03172, EC 1.3.8.1, 1.3.8.7). Catalysed by butyryl-CoA dehydrogenase: mmgC, STAQ_36110; acyl-CoA dehydrogenase: STAQ_04690, fadE2, STAQ_27170, STAQ_36050.
- Links (S)-2-Methylbutanoyl-CoA and CoA. (S)-2-Methylbutanoyl-CoA + Enzyme N6-(dihydrolipoyl)lysine <=> CoA + [Dihydrolipoyllysine-residue (2-methylpropanoyl)transferase] S-(2-methylbutanoyl)dihydrolipoyllysine (R03174, EC 2.3.1.168). Catalysed by 2-oxoisovalerate dehydrogenase E2 component (dihydrolipoyl transacylase): STAQ_16270.
- (R)-3-(4-Hydroxyphenyl)lactate <=> 3-(4-Hydroxyphenyl)pyruvate. (R)-3-(4-Hydroxyphenyl)lactate + NAD+ <=> 3-(4-Hydroxyphenyl)pyruvate + NADH + H+ (R03337, EC 1.1.1.237). Catalysed by hydroxycarboxylate dehydrogenase B: STAQ_17320, STAQ_46330.
- (R)-3-(4-Hydroxyphenyl)lactate <=> 3-(4-Hydroxyphenyl)pyruvate. (R)-3-(4-Hydroxyphenyl)lactate + NADP+ <=> 3-(4-Hydroxyphenyl)pyruvate + NADPH + H+ (R03339, EC 1.1.1.237). Catalysed by hydroxycarboxylate dehydrogenase B: STAQ_17320, STAQ_46330.
- (S,S)-Butane-2,3-diol <=> (S)-Acetoin. (S,S)-Butane-2,3-diol + NAD+ <=> (S)-Acetoin + NADH + H+ (R03707, EC 1.1.1.76). Catalysed by meso-butanediol dehydrogenase / (S,S)-butanediol dehydrogenase / diacetyl reductase: STAQ_22550.
- 5-Phosphoribosylamine <=> 5'-Phosphoribosylglycinamide. ATP + 5-Phosphoribosylamine + Glycine <=> ADP + Orthophosphate + 5'-Phosphoribosylglycinamide (R04144, EC 6.3.4.13). Catalysed by phosphoribosylamine---glycine ligase: purD (STAQ_03740).
- 5'-Phosphoribosylglycinamide <=> 5'-Phosphoribosyl-N-formylglycinamide. 10-Formyltetrahydrofolate + 5'-Phosphoribosylglycinamide <=> Tetrahydrofolate + 5'-Phosphoribosyl-N-formylglycinamide (R04325, EC 2.1.2.2). Catalysed by phosphoribosylglycinamide formyltransferase 1: purN (STAQ_16970).
- 5'-Phosphoribosyl-N-formylglycinamide <=> 2-(Formamido)-N1-(5'-phosphoribosyl)acetamidine. ATP + 5'-Phosphoribosyl-N-formylglycinamide + L-Glutamine + H2O <=> ADP + Orthophosphate + 2-(Formamido)-N1-(5'-phosphoribosyl)acetamidine + L-Glutamate (R04463, EC 6.3.5.3). Catalysed by phosphoribosylformylglycinamidine synthase subunit PurS: purS (STAQ_31680); phosphoribosylformylglycinamidine synthase subunit PurQ / glutaminase: purQ; phosphoribosylformylglycinamidine synthase subunit PurL: purL (STAQ_31700).
- 2-(Formamido)-N1-(5'-phosphoribosyl)acetamidine <=> Aminoimidazole ribotide. ATP + 2-(Formamido)-N1-(5'-phosphoribosyl)acetamidine <=> ADP + Orthophosphate + Aminoimidazole ribotide (R04208, EC 6.3.3.1). Catalysed by phosphoribosylformylglycinamidine cyclo-ligase: purM (STAQ_16980).
- Aminoimidazole ribotide <=> 5-Carboxyamino-1-(5-phospho-D-ribosyl)imidazole. ATP + Aminoimidazole ribotide + HCO3- <=> ADP + Orthophosphate + 5-Carboxyamino-1-(5-phospho-D-ribosyl)imidazole (R07404, EC 6.3.4.18). Catalysed by 5-(carboxyamino)imidazole ribonucleotide synthase: purK (STAQ_37620).
- 5-Carboxyamino-1-(5-phospho-D-ribosyl)imidazole <=> 1-(5-Phospho-D-ribosyl)-5-amino-4-imidazolecarboxylate (R07405, EC 5.4.99.18). Catalysed by 5-(carboxyamino)imidazole ribonucleotide mutase: purE (STAQ_37610).
- 1-(5-Phospho-D-ribosyl)-5-amino-4-imidazolecarboxylate <=> 1-(5'-Phosphoribosyl)-5-amino-4-(N-succinocarboxamide)-imidazole. ATP + 1-(5-Phospho-D-ribosyl)-5-amino-4-imidazolecarboxylate + L-Aspartate <=> ADP + Orthophosphate + 1-(5'-Phosphoribosyl)-5-amino-4-(N-succinocarboxamide)-imidazole (R04591, EC 6.3.2.6). Catalysed by phosphoribosylaminoimidazole-succinocarboxamide synthase: purC2 (STAQ_15190), purC (STAQ_31670).
- 1-(5'-Phosphoribosyl)-5-amino-4-(N-succinocarboxamide)-imidazole <=> 1-(5'-Phosphoribosyl)-5-amino-4-imidazolecarboxamide. 1-(5'-Phosphoribosyl)-5-amino-4-(N-succinocarboxamide)-imidazole <=> Fumarate + 1-(5'-Phosphoribosyl)-5-amino-4-imidazolecarboxamide (R04559, EC 4.3.2.2). Catalysed by adenylosuccinate lyase: STAQ_36270.
- 1-(5'-Phosphoribosyl)-5-amino-4-imidazolecarboxamide <=> 1-(5'-Phosphoribosyl)-5-formamido-4-imidazolecarboxamide. 10-Formyltetrahydrofolate + 1-(5'-Phosphoribosyl)-5-amino-4-imidazolecarboxamide <=> Tetrahydrofolate + 1-(5'-Phosphoribosyl)-5-formamido-4-imidazolecarboxamide (R04560, EC 2.1.2.3). Catalysed by phosphoribosylaminoimidazolecarboxamide formyltransferase / IMP cyclohydrolase: purH.
- (2S,3S)-3-Hydroxy-2-methylbutanoyl-CoA <=> 2-Methylbut-2-enoyl-CoA. (2S,3S)-3-Hydroxy-2-methylbutanoyl-CoA <=> 2-Methylbut-2-enoyl-CoA + H2O (R04204, EC 4.2.1.17). Catalysed by enoyl-CoA hydratase: STAQ_50570.
- 2-Octaprenyl-6-methoxy-1,4-benzoquinone <=> 2-Octaprenyl-3-methyl-6-methoxy-1,4-benzoquinone. 2-Octaprenyl-6-methoxy-1,4-benzoquinone + S-Adenosyl-L-methionine <=> 2-Octaprenyl-3-methyl-6-methoxy-1,4-benzoquinone + S-Adenosyl-L-homocysteine (R04990). Catalysed by demethylmenaquinone methyltransferase / 2-methoxy-6-polyprenyl-1,4-benzoquinol methylase: ubiE.
- 2-Octaprenyl-3-methyl-5-hydroxy-6-methoxy-1,4-benzoquinone <=> Ubiquinone-8. 2-Octaprenyl-3-methyl-5-hydroxy-6-methoxy-1,4-benzoquinone + S-Adenosyl-L-methionine <=> Ubiquinone-8 + S-Adenosyl-L-homocysteine (R05614, EC 2.1.1.64). Catalysed by 2-polyprenyl-6-hydroxyphenyl methylase / 3-demethylubiquinone-9 3-methyltransferase: ubiG.
- meso-2,3-Butanediol <=> (R)-Acetoin. meso-2,3-Butanediol + NAD+ <=> (R)-Acetoin + NADH + H+ (R10505, EC 1.1.1.-). Catalysed by meso-butanediol dehydrogenase / (S,S)-butanediol dehydrogenase / diacetyl reductase: STAQ_22550.
- OA-6129 A <=> OA-6129 B2. OA-6129 A + 2-Oxoglutarate + Oxygen <=> OA-6129 B2 + Succinate + CO2 (R10735, EC 1.14.20.-). Catalysed by 2-oxoglutarate-dependent dioxygenase: STAQ_05300.
- 8-Dehydroxythienamycin <=> Thienamycin. 8-Dehydroxythienamycin + 2-Oxoglutarate + Oxygen <=> Thienamycin + Succinate + CO2 (R13553, EC 1.14.20.-). Catalysed by 2-oxoglutarate-dependent dioxygenase: STAQ_05300.
- UDP-glucose <=> D-Glucose 1-phosphate. UTP + D-Glucose 1-phosphate <=> Diphosphate + UDP-glucose (R00289, EC 2.7.7.9). Catalysed by UTP--glucose-1-phosphate uridylyltransferase: STAQ_25780.
- D-Fructose <=> D-Fructose 6-phosphate. ATP + D-Fructose <=> ADP + D-Fructose 6-phosphate (R00760, EC 2.7.1.4). Catalysed by fructokinase: STAQ_19600.
- Sucrose <=> D-Fructose. Sucrose + H2O <=> D-Fructose + D-Glucose (R00801, EC 3.2.1.20). Catalysed by alpha-glucosidase: STAQ_10760, aglA_1 (STAQ_21210), aglA_2 (STAQ_21220).
- UDP-glucose <=> alpha,alpha'-Trehalose 6-phosphate. UDP-glucose + alpha-D-Glucose 6-phosphate <=> UDP + alpha,alpha'-Trehalose 6-phosphate (R02737, EC 2.4.1.15). Catalysed by trehalose 6-phosphate synthase: STAQ_25940.
- alpha,alpha'-Trehalose 6-phosphate <=> alpha,alpha-Trehalose. alpha,alpha'-Trehalose 6-phosphate + H2O <=> alpha,alpha-Trehalose + Orthophosphate (R02778, EC 3.1.3.12). Catalysed by trehalose 6-phosphate phosphatase: otsB (STAQ_25960).
- (S)-3-Methyl-2-oxopentanoic acid + Enzyme N6-(lipoyl)lysine <=> [Dihydrolipoyllysine-residue (2-methylpropanoyl)transferase] S-(2-methylbutanoyl)dihydrolipoyllysine + CO2 (R04225, EC 1.2.4.4). Catalysed by 2-oxoisovalerate dehydrogenase E1 component subunit alpha: STAQ_16250; 2-oxoisovalerate dehydrogenase E1 component subunit beta: STAQ_16260.
- Prephytoene diphosphate <=> all-trans-Phytoene + Diphosphate (R07270, EC 2.5.1.32). Catalysed by 15-cis-phytoene synthase: STAQ_34000.
- Enzyme N6-(dihydrolipoyl)lysine + NAD+ <=> Enzyme N6-(lipoyl)lysine + NADH + H+ (R07618, EC 1.8.1.4). Catalysed by dihydrolipoyl dehydrogenase: STAQ_16280, STAQ_23710, STAQ_43200.

## Other genes on the map
- STAQ_27290: homospermidine synthase [K00808; EC 2.5.1.44]
- STAQ_24190: pyruvate, phosphate dikinase [K01006; EC 2.7.9.1]
- STAQ_32160: pyruvate, phosphate dikinase [K01006; EC 2.7.9.1]
- plsX (STAQ_18800): phosphate acyltransferase [K03621; EC 2.3.1.274]
- STAQ_07020: peptidase C45 [K19200]

## Modules complete in this genome
- Valine/isoleucine biosynthesis, pyruvate => valine / 2-oxobutanoate => isoleucine (M00019)
- Cysteine biosynthesis, serine => cysteine (M00021)
- Shikimate pathway, phosphoenolpyruvate + erythrose-4P => chorismate (M00022)
- Tryptophan biosynthesis, chorismate => tryptophan (M00023)
- Histidine biosynthesis, PRPP => histidine (M00026)
- Threonine biosynthesis, aspartate => homoserine => threonine (M00018)
- Leucine biosynthesis, 2-oxoisovalerate => 2-oxoisocaproate (M00432)
- dTDP-L-Rha biosynthesis, Glc-1P => dTDP-L-Rha (M00793)

## Related pathways
- Glycolysis / Gluconeogenesis; Citrate cycle (TCA cycle); Pentose phosphate pathway; Ascorbate and aldarate metabolism; Ubiquinone and other terpenoid-quinone biosynthesis; Arginine biosynthesis; Purine metabolism; Alanine, aspartate and glutamate metabolism; Glycine, serine and threonine metabolism; Monobactam biosynthesis; Cysteine and methionine metabolism; Valine, leucine and isoleucine degradation; Valine, leucine and isoleucine biosynthesis; Lysine biosynthesis; Penicillin and cephalosporin biosynthesis; Carbapenem biosynthesis; Histidine metabolism; Tryptophan metabolism; Phenylalanine, tyrosine and tryptophan biosynthesis; Novobiocin biosynthesis; Phosphonate and phosphinate metabolism; Cyanoamino acid metabolism; Starch and sucrose metabolism; Streptomycin biosynthesis; Polyketide sugar unit biosynthesis; Acarbose and validamycin biosynthesis; Glycerophospholipid metabolism; Glyoxylate and dicarboxylate metabolism; Butanoate metabolism; Riboflavin metabolism; Pantothenate and CoA biosynthesis; Porphyrin metabolism; Terpenoid backbone biosynthesis; Carotenoid biosynthesis; Biosynthesis of various antibiotics; Biosynthesis of various plant secondary metabolites; Biosynthesis of vancomycin group antibiotics
